AGORA2 Escherichia coli FRIK920: Beta-alanine metabolism
Organism: Escherichia coli FRIK920
8 reactions and 18 genes.

1. Aminobutyraldehyde Dehydrogenase (ABUTD), EC 1.2.1.-, 1.2.1.19, 1.2.1.3
   4-Aminobutanal + H2O + NAD+ → 4-Aminobutanoate + 2 H+ + NADH  (cytosol)
   Genes: (WP_000048659.1 or WP_000153502.1 or WP_001301920.1 or WP_001075665.1 or WP_000115947.1) or ECFRIK920_RS11780 or (ECFRIK920_RS24165 or WP_000799956.1) or ECFRIK920_RS11645

2. 4-Aminobutyraldehyde:nad[c]+ oxidoreductase (ABUTR), EC 1.2.1.3
   4-Aminobutanal + H2O + NADP+ ⇌ 4-Aminobutanoate + 2 H+ + NADPH  (cytosol)
   Genes: WP_000048659.1 or WP_000153502.1 or WP_001301920.1 or WP_000115947.1 or WP_001075665.1

3. Aspartate 1-Decarboxylase (ASP1DC), EC 4.1.1.11, 4.1.1.15
   L-aspartate + H+ → beta-alanine + CO2  (cytosol)
   Genes: 1005483.3.405.peg

4. beta-Alanyl-N(pai)-methyl-L-histidine hydrolase (BAMHH)
   Anserine + H2O ⇌ 3-Methylhistidine + beta-alanine  (cytosol)
   Genes: WP_000444585.1

5. N-(D-1-carboxyethyl)-beta-alanine:NAD+ oxidoreductase(beta-alanine-forming) (CEBALAOR)
   beta-Alanopine + H2O + NAD+ ⇌ beta-alanine + H+ + NADH + Pyruvate  (cytosol)
   Genes: WP_000624372.1 or ECFRIK920_RS01720

6. N-Acetyl-beta-alanine amidohydrolase (NABALAAH)
   H2O + N-Acetyl-beta-alanine ⇌ Acetate + beta-alanine  (cytosol)
   Genes: ECFRIK920_RS05175 or WP_001301829.1 or WP_000271153.1

7. beta-Alanyl-CoA cmmonia-lyase (BACOAAL)
   beta-Alanyl-CoA ⇌ H+ + Ammonium + acryloyl-CoA(4-)  (cytosol)
   Genes: ECFRIK920_RS26675 or WP_001230094.1

8. Beta-Aminopropion Aldehyde:NAD+ Oxidoreductase (BAMPPALDOX)
   beta-Aminopropion aldehyde + H2O + NAD+ → beta-alanine + 2 H+ + NADH  (cytosol)
   Genes: (WP_000048659.1 or WP_000153502.1 or WP_001301920.1 or WP_000115947.1 or WP_001075665.1) or ECFRIK920_RS11645